modelPP_Insulin (edkerk/pcSecYeastSpecies): Reactions with no subsystem (part 45 of 115)
Organism: Komagataella phaffii GS115
18082 reactions and 849 genes.

8759. PAS_chr2-2_0453_COPII_TransM_ERGL1B_sec_Sec12p_Sar1p_Sec23p_Sec24p_Bet1p_Bos1p_complex Pre budding complex forming for soluble proteins
   H2O + GTP + PAS_chr2-2_0453 → Phosphate + H+ + GDP + PAS_chr2-2_0453_COP_coated  (endoplasmic reticulum)

8760. PAS_chr2-2_0453_COPII_TransM_ERGL1B_sec_Sec12p_Sar1p_Shl23p_Lst1p_Bet1p_Bos1p_complex Pre budding complex forming for soluble proteins
   H2O + GTP + PAS_chr2-2_0453 → Phosphate + H+ + GDP + PAS_chr2-2_0453_COP_coated  (endoplasmic reticulum)

8761. PAS_chr2-2_0453 Mature
   PAS_chr2-2_0453 → PAS_chr2-2_0453_mature  (Golgi)

8762. PAS chr2-2 0475 ERAD misfold sec Kar2p complex
   15 ATP + 15 H2O + PAS_chr2-2_0475 → 15 ADP + 15 Phosphate + 15 H+ + PAS_chr2-2_0475_misf  (endoplasmic reticulum)

8763. PAS_chr2-2_0475_ERAD2B
   PAS_chr2-2_0475_misf → PAS_chr2-2_0475_misf_G1  (endoplasmic reticulum)

8764. PAS_chr2-2_0475_ER no real function3
   PAS_chr2-2_0475_misf_G1 → PAS_chr2-2_0475_misf_G2  (endoplasmic reticulum)

8765. PAS_chr2-2_0475_ER no real function4
   PAS_chr2-2_0475_misf_G2 → PAS_chr2-2_0475_misf_G3  (endoplasmic reticulum)

8766. PAS chr2-2 0475 GPImisfoldII
   PAS_chr2-2_0475_misf_G3 → PAS_chr2-2_0475_misf_G4  (endoplasmic reticulum)

8767. PAS_chr2-2_0475_Survaliancecplx formation of misfoled protein_Yos9p_Hrd3p_Hrd1p_Usa1p_Der1p
   PAS_chr2-2_0475_misf_G4 → PAS_chr2-2_0475_misf_G5  (endoplasmic reticulum)

8768. PAS_chr2-2_0475_cycle_accumulation
   PAS_chr2-2_0475_misf → PAS_chr2-2_0475_misf2  (endoplasmic reticulum)

8769. PAS chr2-2 0475 cycle accumulation sec acc kar2p complex
   150 ATP + 150 H2O + PAS_chr2-2_0475_misf2 → 150 ADP + 150 Phosphate + 150 H+ + PAS_chr2-2_0475_misfolding_acc  (endoplasmic reticulum)

8770. PAS chr2-2 0475 ERAD sec Dsk2p Rad23p Uba1p complex
   PAS_chr2-2_0475_misf_G6 → PAS_chr2-2_0475_misfolding  (cytoplasm)

8771. PAS_chr2-2_0475_degradation_misfolding_c
   PAS_chr2-2_0475_misfolding → PAS_chr2-2_0475_subunit  (cytoplasm)

8772. r_PAS_chr2-2_0475_subunit_degradation
   804 H2O + 804 ATP + PAS_chr2-2_0475_subunit → 804 H+ + 804 Phosphate + 24 L-Glutamine + 48 L-Glutamate + 804 ADP + 13 L-Methionine + 49 L-Serine + 28 L-Alanine + 36 L-Aspartate + 26 Glycine + 32 L-Asparagine + 41 L-Arginine + 3 L-Tryptophan + 22 L-Phenylalanine + 25 L-Lysine + 24 L-Tyrosine + 38 L-Threonine + 3 L-Cysteine + 72 L-Leucine + 15 L-Histidine + 47 L-Valine + 31 L-Proline + 43 L-Isoleucine  (cytoplasm)

8773. PAS_chr2-2_0475_s_COPII_normal_ERGL1A_sec_Sec12p_Sar1p_Sec23p_Sec24p_Erv29p_Bet1p_Bos1p_complex Pre budding complex forming for soluble proteins
   H2O + GTP + PAS_chr2-2_0475 → Phosphate + H+ + GDP + PAS_chr2-2_0475_COP_coated  (endoplasmic reticulum)

8774. PAS_chr2-2_0475_s_COPII_normal_ERGL1A_sec_Sec12p_Sar1p_Shl23p_Lst1p_Erv29p_Bet1p_Bos1p_complex Pre budding complex forming for soluble proteins
   H2O + GTP + PAS_chr2-2_0475 → Phosphate + H+ + GDP + PAS_chr2-2_0475_COP_coated  (endoplasmic reticulum)

8775. PAS_chr2-2_0475 Mature
   PAS_chr2-2_0475 → PAS_chr2-2_0475_mature  (Golgi)

8776. PAS_chr2-2_0475_mature_GLER3_final demand
   PAS_chr2-2_0475_mature → PAS_chr2-2_0475_folding  (endoplasmic reticulum)

8777. PAS_chr3_0197_degradation_misfolding_c
   PAS_chr3_0197_misfolding → PAS_chr3_0197_subunit  (cytoplasm)

8778. r_PAS_chr3_0197_subunit_degradation
   406 H2O + 406 ATP + PAS_chr3_0197_subunit → 406 H+ + 406 Phosphate + 12 L-Glutamine + 23 L-Glutamate + 406 ADP + 6 L-Methionine + 27 L-Serine + 22 L-Alanine + 15 L-Aspartate + 24 Glycine + 18 L-Asparagine + 12 L-Arginine + 20 L-Phenylalanine + 21 L-Lysine + 6 L-Tyrosine + 19 L-Threonine + 41 L-Leucine + 3 L-Histidine + 14 L-Valine + 13 L-Proline + 18 L-Isoleucine  (cytoplasm)

8779. PAS chr3 0197 M8 GLNG Golgi N linked glycosylation I sec Och1p complex
   GDP-D-mannose + PAS_chr3_0197_M8 → GDP + PAS_chr3_0197_M8_GNG_G1  (Golgi)

8780. PAS chr3 0197 M8 GLNG Golgi N linked glycosylation II sec MPOLI complex
   1.8 GDP-D-mannose + PAS_chr3_0197_M8_GNG_G1 → 1.8 GDP + PAS_chr3_0197_M8_GNG_G2  (Golgi)

8781. PAS chr3 0197 M8 GLNG Golgi N linked glycosylation III sec MPoLII complex
   6 GDP-D-mannose + PAS_chr3_0197_M8_GNG_G2 → 6 GDP + PAS_chr3_0197_M8_GNG_G3  (Golgi)

8782. PAS chr3 0197 M8 GLNG Golgi N linked glycosylation II sec Mnn2pA complex
   0.2 GDP-D-mannose + PAS_chr3_0197_M8_GNG_G3 → 0.2 GDP + PAS_chr3_0197_M8_GNG_G4  (Golgi)

8783. PAS_chr3_0197_M8_GNG_G4 Mature
   PAS_chr3_0197_M8_GNG_G4 → PAS_chr3_0197_M8_GNG_G4_mature  (Golgi)

8784. PAS chr3 0197 M8 GLNG Golgi N linked glycosylation II sec Mnn2pB complex
   0.2 GDP-D-mannose + PAS_chr3_0197_M8_GNG_G3 → 0.2 GDP + PAS_chr3_0197_M8_GNG_G4  (Golgi)

8785. PAS chr3 0197 M8 GLNG Golgi N linked glycosylation II sec Mnn2pC complex
   0.2 GDP-D-mannose + PAS_chr3_0197_M8_GNG_G3 → 0.2 GDP + PAS_chr3_0197_M8_GNG_G4  (Golgi)

8786. PAS_chr3_0338_DSB_PDI_BIP_NEFS_complex Formation of folding complex with Kar2ATP and disulfide bond formation
   5.125 ATP + 5.125 H2O + PAS_chr3_0338 → 5.125 ADP + 5.125 Phosphate + 5.125 H+ + PAS_chr3_0338_Kar2ATPcplx  (endoplasmic reticulum)

8787. PAS_chr3_0338_degradation_misfolding_c
   PAS_chr3_0338_misfolding → PAS_chr3_0338_subunit  (cytoplasm)

8788. r_PAS_chr3_0338_subunit_degradation
   239 H2O + 239 ATP + PAS_chr3_0338_subunit → 239 H+ + 239 Phosphate + 13 L-Glutamine + 15 L-Glutamate + 239 ADP + 3 L-Methionine + 13 L-Serine + 9 L-Alanine + 10 L-Aspartate + 7 Glycine + 14 L-Asparagine + 5 L-Arginine + 2 L-Tryptophan + 7 L-Phenylalanine + 11 L-Lysine + 8 L-Tyrosine + 9 L-Threonine + 6 L-Cysteine + 19 L-Leucine + 5 L-Histidine + 6 L-Valine + 14 L-Proline + 9 L-Isoleucine  (cytoplasm)

8789. PAS chr3 0338 DSB M8 GLNG Golgi N linked glycosylation I sec Och1p complex
   GDP-D-mannose + PAS_chr3_0338_DSB_M8 → GDP + PAS_chr3_0338_DSB_M8_GNG_G1  (Golgi)

8790. PAS chr3 0338 DSB M8 GLNG Golgi N linked glycosylation II sec MPOLI complex
   1.8 GDP-D-mannose + PAS_chr3_0338_DSB_M8_GNG_G1 → 1.8 GDP + PAS_chr3_0338_DSB_M8_GNG_G2  (Golgi)

8791. PAS chr3 0338 DSB M8 GLNG Golgi N linked glycosylation III sec MPoLII complex
   6 GDP-D-mannose + PAS_chr3_0338_DSB_M8_GNG_G2 → 6 GDP + PAS_chr3_0338_DSB_M8_GNG_G3  (Golgi)

8792. PAS chr3 0338 DSB M8 GLNG Golgi N linked glycosylation II sec Mnn2pA complex
   0.2 GDP-D-mannose + PAS_chr3_0338_DSB_M8_GNG_G3 → 0.2 GDP + PAS_chr3_0338_DSB_M8_GNG_G4  (Golgi)

8793. PAS_chr3_0338_DSB_M8_GNG_G4 Mature
   PAS_chr3_0338_DSB_M8_GNG_G4 → PAS_chr3_0338_DSB_M8_GNG_G4_mature  (Golgi)

8794. PAS chr3 0338 DSB M8 GLNG Golgi N linked glycosylation II sec Mnn2pB complex
   0.2 GDP-D-mannose + PAS_chr3_0338_DSB_M8_GNG_G3 → 0.2 GDP + PAS_chr3_0338_DSB_M8_GNG_G4  (Golgi)

8795. PAS chr3 0338 DSB M8 GLNG Golgi N linked glycosylation II sec Mnn2pC complex
   0.2 GDP-D-mannose + PAS_chr3_0338_DSB_M8_GNG_G3 → 0.2 GDP + PAS_chr3_0338_DSB_M8_GNG_G4  (Golgi)

8796. PAS_chr3_0343_DSB_PDI_BIP_NEFS_complex Formation of folding complex with Kar2ATP and disulfide bond formation
   9.2 ATP + 9.2 H2O + PAS_chr3_0343 → 9.2 ADP + 9.2 Phosphate + 9.2 H+ + PAS_chr3_0343_Kar2ATPcplx  (endoplasmic reticulum)

8797. PAS_chr3_0343_degradation_misfolding_c
   PAS_chr3_0343_misfolding → PAS_chr3_0343_subunit  (cytoplasm)

8798. r_PAS_chr3_0343_subunit_degradation
   445 H2O + 445 ATP + PAS_chr3_0343_subunit → 445 H+ + 445 Phosphate + 17 L-Glutamine + 20 L-Glutamate + 445 ADP + 3 L-Methionine + 21 L-Serine + 9 L-Alanine + 23 L-Aspartate + 12 Glycine + 30 L-Asparagine + 13 L-Arginine + 2 L-Tryptophan + 19 L-Phenylalanine + 20 L-Lysine + 18 L-Tyrosine + 23 L-Threonine + 4 L-Cysteine + 35 L-Leucine + 6 L-Histidine + 17 L-Valine + 17 L-Proline + 35 L-Isoleucine  (cytoplasm)

8799. PAS chr3 0343 DSB M8 GLNG Golgi N linked glycosylation I sec Och1p complex
   2 GDP-D-mannose + PAS_chr3_0343_DSB_M8 → 2 GDP + PAS_chr3_0343_DSB_M8_GNG_G1  (Golgi)

8800. PAS chr3 0343 DSB M8 GLNG Golgi N linked glycosylation II sec MPOLI complex
   3.6 GDP-D-mannose + PAS_chr3_0343_DSB_M8_GNG_G1 → 3.6 GDP + PAS_chr3_0343_DSB_M8_GNG_G2  (Golgi)

8801. PAS chr3 0343 DSB M8 GLNG Golgi N linked glycosylation III sec MPoLII complex
   12 GDP-D-mannose + PAS_chr3_0343_DSB_M8_GNG_G2 → 12 GDP + PAS_chr3_0343_DSB_M8_GNG_G3  (Golgi)

8802. PAS chr3 0343 DSB M8 GLNG Golgi N linked glycosylation II sec Mnn2pA complex
   0.4 GDP-D-mannose + PAS_chr3_0343_DSB_M8_GNG_G3 → 0.4 GDP + PAS_chr3_0343_DSB_M8_GNG_G4  (Golgi)

8803. PAS_chr3_0343_DSB_M8_GNG_G4 Mature
   PAS_chr3_0343_DSB_M8_GNG_G4 → PAS_chr3_0343_DSB_M8_GNG_G4_mature  (Golgi)

8804. PAS chr3 0343 DSB M8 GLNG Golgi N linked glycosylation II sec Mnn2pB complex
   0.4 GDP-D-mannose + PAS_chr3_0343_DSB_M8_GNG_G3 → 0.4 GDP + PAS_chr3_0343_DSB_M8_GNG_G4  (Golgi)

8805. PAS chr3 0343 DSB M8 GLNG Golgi N linked glycosylation II sec Mnn2pC complex
   0.4 GDP-D-mannose + PAS_chr3_0343_DSB_M8_GNG_G3 → 0.4 GDP + PAS_chr3_0343_DSB_M8_GNG_G4  (Golgi)

8806. PAS_chr3_0370_degradation_misfolding_c
   PAS_chr3_0370_misfolding → PAS_chr3_0370_subunit  (cytoplasm)

8807. r_PAS_chr3_0370_subunit_degradation
   829 H2O + 829 ATP + PAS_chr3_0370_subunit → 829 H+ + 829 Phosphate + 31 L-Glutamine + 40 L-Glutamate + 829 ADP + 8 L-Methionine + 50 L-Serine + 31 L-Alanine + 42 L-Aspartate + 32 Glycine + 34 L-Asparagine + 26 L-Arginine + 5 L-Tryptophan + 43 L-Phenylalanine + 43 L-Lysine + 31 L-Tyrosine + 25 L-Threonine + 6 L-Cysteine + 67 L-Leucine + 17 L-Histidine + 26 L-Valine + 39 L-Proline + 43 L-Isoleucine  (cytoplasm)

8808. PAS chr3 0370 M8 GLNG Golgi N linked glycosylation I sec Och1p complex
   GDP-D-mannose + PAS_chr3_0370_M8 → GDP + PAS_chr3_0370_M8_GNG_G1  (Golgi)

8809. PAS chr3 0370 M8 GLNG Golgi N linked glycosylation II sec MPOLI complex
   1.8 GDP-D-mannose + PAS_chr3_0370_M8_GNG_G1 → 1.8 GDP + PAS_chr3_0370_M8_GNG_G2  (Golgi)

8810. PAS chr3 0370 M8 GLNG Golgi N linked glycosylation III sec MPoLII complex
   6 GDP-D-mannose + PAS_chr3_0370_M8_GNG_G2 → 6 GDP + PAS_chr3_0370_M8_GNG_G3  (Golgi)

8811. PAS chr3 0370 M8 GLNG Golgi N linked glycosylation II sec Mnn2pA complex
   0.2 GDP-D-mannose + PAS_chr3_0370_M8_GNG_G3 → 0.2 GDP + PAS_chr3_0370_M8_GNG_G4  (Golgi)

8812. PAS_chr3_0370_M8_GNG_G4 Mature
   PAS_chr3_0370_M8_GNG_G4 → PAS_chr3_0370_M8_GNG_G4_mature  (Golgi)

8813. PAS chr3 0370 M8 GLNG Golgi N linked glycosylation II sec Mnn2pB complex
   0.2 GDP-D-mannose + PAS_chr3_0370_M8_GNG_G3 → 0.2 GDP + PAS_chr3_0370_M8_GNG_G4  (Golgi)

8814. PAS chr3 0370 M8 GLNG Golgi N linked glycosylation II sec Mnn2pC complex
   0.2 GDP-D-mannose + PAS_chr3_0370_M8_GNG_G3 → 0.2 GDP + PAS_chr3_0370_M8_GNG_G4  (Golgi)

8815. PAS_chr3_0475_degradation_misfolding_c
   PAS_chr3_0475_misfolding → PAS_chr3_0475_subunit  (cytoplasm)

8816. r_PAS_chr3_0475_subunit_degradation
   612 H2O + 612 ATP + PAS_chr3_0475_subunit → 612 H+ + 612 Phosphate + 16 L-Glutamine + 35 L-Glutamate + 612 ADP + 10 L-Methionine + 42 L-Serine + 11 L-Alanine + 32 L-Aspartate + 15 Glycine + 29 L-Asparagine + 17 L-Arginine + 3 L-Tryptophan + 23 L-Phenylalanine + 23 L-Lysine + 18 L-Tyrosine + 23 L-Threonine + L-Cysteine + 65 L-Leucine + 8 L-Histidine + 31 L-Valine + 23 L-Proline + 47 L-Isoleucine  (cytoplasm)

8817. PAS chr3 0475 M8 GLNG Golgi N linked glycosylation I sec Och1p complex
   GDP-D-mannose + PAS_chr3_0475_M8 → GDP + PAS_chr3_0475_M8_GNG_G1  (Golgi)

8818. PAS chr3 0475 M8 GLNG Golgi N linked glycosylation II sec MPOLI complex
   1.8 GDP-D-mannose + PAS_chr3_0475_M8_GNG_G1 → 1.8 GDP + PAS_chr3_0475_M8_GNG_G2  (Golgi)

8819. PAS chr3 0475 M8 GLNG Golgi N linked glycosylation III sec MPoLII complex
   6 GDP-D-mannose + PAS_chr3_0475_M8_GNG_G2 → 6 GDP + PAS_chr3_0475_M8_GNG_G3  (Golgi)

8820. PAS chr3 0475 M8 GLNG Golgi N linked glycosylation II sec Mnn2pA complex
   0.2 GDP-D-mannose + PAS_chr3_0475_M8_GNG_G3 → 0.2 GDP + PAS_chr3_0475_M8_GNG_G4  (Golgi)

8821. PAS_chr3_0475_M8_GNG_G4 Mature
   PAS_chr3_0475_M8_GNG_G4 → PAS_chr3_0475_M8_GNG_G4_mature  (Golgi)

8822. PAS chr3 0475 M8 GLNG Golgi N linked glycosylation II sec Mnn2pB complex
   0.2 GDP-D-mannose + PAS_chr3_0475_M8_GNG_G3 → 0.2 GDP + PAS_chr3_0475_M8_GNG_G4  (Golgi)

8823. PAS chr3 0475 M8 GLNG Golgi N linked glycosylation II sec Mnn2pC complex
   0.2 GDP-D-mannose + PAS_chr3_0475_M8_GNG_G3 → 0.2 GDP + PAS_chr3_0475_M8_GNG_G4  (Golgi)

8824. PAS_chr3_0483_degradation_misfolding_c
   PAS_chr3_0483_misfolding → PAS_chr3_0483_subunit  (cytoplasm)

8825. r_PAS_chr3_0483_subunit_degradation
   582 H2O + 582 ATP + PAS_chr3_0483_subunit → 582 H+ + 582 Phosphate + 19 L-Glutamine + 28 L-Glutamate + 582 ADP + 11 L-Methionine + 25 L-Serine + 13 L-Alanine + 32 L-Aspartate + 33 Glycine + 29 L-Asparagine + 19 L-Arginine + 14 L-Tryptophan + 24 L-Phenylalanine + 20 L-Lysine + 31 L-Tyrosine + 26 L-Threonine + 4 L-Cysteine + 40 L-Leucine + 14 L-Histidine + 22 L-Valine + 18 L-Proline + 27 L-Isoleucine  (cytoplasm)

8826. PAS chr3 0483 M8 GLNG Golgi N linked glycosylation I sec Och1p complex
   GDP-D-mannose + PAS_chr3_0483_M8 → GDP + PAS_chr3_0483_M8_GNG_G1  (Golgi)

8827. PAS chr3 0483 M8 GLNG Golgi N linked glycosylation II sec MPOLI complex
   1.8 GDP-D-mannose + PAS_chr3_0483_M8_GNG_G1 → 1.8 GDP + PAS_chr3_0483_M8_GNG_G2  (Golgi)

8828. PAS chr3 0483 M8 GLNG Golgi N linked glycosylation III sec MPoLII complex
   6 GDP-D-mannose + PAS_chr3_0483_M8_GNG_G2 → 6 GDP + PAS_chr3_0483_M8_GNG_G3  (Golgi)

8829. PAS chr3 0483 M8 GLNG Golgi N linked glycosylation II sec Mnn2pA complex
   0.2 GDP-D-mannose + PAS_chr3_0483_M8_GNG_G3 → 0.2 GDP + PAS_chr3_0483_M8_GNG_G4  (Golgi)

8830. PAS_chr3_0483_M8_GNG_G4 Mature
   PAS_chr3_0483_M8_GNG_G4 → PAS_chr3_0483_M8_GNG_G4_mature  (Golgi)

8831. PAS chr3 0483 M8 GLNG Golgi N linked glycosylation II sec Mnn2pB complex
   0.2 GDP-D-mannose + PAS_chr3_0483_M8_GNG_G3 → 0.2 GDP + PAS_chr3_0483_M8_GNG_G4  (Golgi)

8832. PAS chr3 0483 M8 GLNG Golgi N linked glycosylation II sec Mnn2pC complex
   0.2 GDP-D-mannose + PAS_chr3_0483_M8_GNG_G3 → 0.2 GDP + PAS_chr3_0483_M8_GNG_G4  (Golgi)

8833. PAS_chr3_0515_degradation_misfolding_c
   PAS_chr3_0515_misfolding → PAS_chr3_0515_subunit  (cytoplasm)

8834. r_PAS_chr3_0515_subunit_degradation
   573 H2O + 573 ATP + PAS_chr3_0515_subunit → 573 H+ + 573 Phosphate + 16 L-Glutamine + 30 L-Glutamate + 573 ADP + 16 L-Methionine + 25 L-Serine + 29 L-Alanine + 37 L-Aspartate + 25 Glycine + 20 L-Asparagine + 24 L-Arginine + 13 L-Tryptophan + 22 L-Phenylalanine + 26 L-Lysine + 21 L-Tyrosine + 14 L-Threonine + 34 L-Leucine + 18 L-Histidine + 32 L-Valine + 24 L-Proline + 16 L-Isoleucine  (cytoplasm)

8835. PAS chr3 0515 M8 GLNG Golgi N linked glycosylation I sec Och1p complex
   GDP-D-mannose + PAS_chr3_0515_M8 → GDP + PAS_chr3_0515_M8_GNG_G1  (Golgi)

8836. PAS chr3 0515 M8 GLNG Golgi N linked glycosylation II sec MPOLI complex
   1.8 GDP-D-mannose + PAS_chr3_0515_M8_GNG_G1 → 1.8 GDP + PAS_chr3_0515_M8_GNG_G2  (Golgi)

8837. PAS chr3 0515 M8 GLNG Golgi N linked glycosylation III sec MPoLII complex
   6 GDP-D-mannose + PAS_chr3_0515_M8_GNG_G2 → 6 GDP + PAS_chr3_0515_M8_GNG_G3  (Golgi)

8838. PAS chr3 0515 M8 GLNG Golgi N linked glycosylation II sec Mnn2pA complex
   0.2 GDP-D-mannose + PAS_chr3_0515_M8_GNG_G3 → 0.2 GDP + PAS_chr3_0515_M8_GNG_G4  (Golgi)

8839. PAS_chr3_0515_M8_GNG_G4 Mature
   PAS_chr3_0515_M8_GNG_G4 → PAS_chr3_0515_M8_GNG_G4_mature  (Golgi)

8840. PAS chr3 0515 M8 GLNG Golgi N linked glycosylation II sec Mnn2pB complex
   0.2 GDP-D-mannose + PAS_chr3_0515_M8_GNG_G3 → 0.2 GDP + PAS_chr3_0515_M8_GNG_G4  (Golgi)

8841. PAS chr3 0515 M8 GLNG Golgi N linked glycosylation II sec Mnn2pC complex
   0.2 GDP-D-mannose + PAS_chr3_0515_M8_GNG_G3 → 0.2 GDP + PAS_chr3_0515_M8_GNG_G4  (Golgi)

8842. PAS_chr3_0538 folding into n
   PAS_chr3_0538_peptide → PAS_chr3_0538_folding  (nucleus)

8843. PAS_chr3_0538 Misfolding
   PAS_chr3_0538_folding → PAS_chr3_0538_misfolding  (nucleus)

8844. PAS_chr3_0538 Misfolding
   PAS_chr3_0538_misfolding → PAS_chr3_0538_subunit  (nucleus)

8845. PAS chr3 0685 ERAD misfold sec Kar2p complex
   5 ATP + 5 H2O + PAS_chr3_0685 → 5 ADP + 5 Phosphate + 5 H+ + PAS_chr3_0685_misf  (endoplasmic reticulum)

8846. PAS_chr3_0685_ERAD2B
   PAS_chr3_0685_misf → PAS_chr3_0685_misf_G1  (endoplasmic reticulum)

8847. PAS_chr3_0685_ER no real function3
   PAS_chr3_0685_misf_G1 → PAS_chr3_0685_misf_G2  (endoplasmic reticulum)

8848. PAS_chr3_0685_ER no real function4
   PAS_chr3_0685_misf_G2 → PAS_chr3_0685_misf_G3  (endoplasmic reticulum)

8849. PAS chr3 0685 GPImisfoldII
   PAS_chr3_0685_misf_G3 → PAS_chr3_0685_misf_G4  (endoplasmic reticulum)

8850. PAS chr3 0685 sec Ubc6p Ubc7p Hrd1p Hrd3p Der1p complex
   PAS_chr3_0685_misf_G4 → PAS_chr3_0685_misf_G5  (endoplasmic reticulum)

8851. PAS_chr3_0685_ERADM2_sec_Ubc6p_Ubc7p_Doa10p_complex
   PAS_chr3_0685_misf_G4 → PAS_chr3_0685_misf_G5  (endoplasmic reticulum)

8852. PAS_chr3_0685_cycle_accumulation
   PAS_chr3_0685_misf → PAS_chr3_0685_misf2  (endoplasmic reticulum)

8853. PAS chr3 0685 cycle accumulation sec acc kar2p complex
   50 ATP + 50 H2O + PAS_chr3_0685_misf2 → 50 ADP + 50 Phosphate + 50 H+ + PAS_chr3_0685_misfolding_acc  (endoplasmic reticulum)

8854. PAS chr3 0685 ERAD sec Dsk2p Rad23p Uba1p complex
   PAS_chr3_0685_misf_G6 → PAS_chr3_0685_misfolding  (cytoplasm)

8855. PAS_chr3_0685_degradation_misfolding_c
   PAS_chr3_0685_misfolding → PAS_chr3_0685_subunit  (cytoplasm)

8856. r_PAS_chr3_0685_subunit_degradation
   247 H2O + 247 ATP + PAS_chr3_0685_subunit → 247 H+ + 247 Phosphate + 15 L-Glutamine + 11 L-Glutamate + 247 ADP + 4 L-Methionine + 13 L-Serine + 11 L-Alanine + 12 L-Aspartate + 12 Glycine + 13 L-Asparagine + 9 L-Arginine + L-Tryptophan + 16 L-Phenylalanine + 12 L-Lysine + 10 L-Tyrosine + 9 L-Threonine + 3 L-Cysteine + 10 L-Leucine + L-Histidine + 16 L-Valine + 4 L-Proline + 9 L-Isoleucine  (cytoplasm)

8857. PAS_chr3_0685_COPII_TransM_ERGL1B_sec_Sec12p_Sar1p_Sec23p_Sec24p_Bet1p_Bos1p_complex Pre budding complex forming for soluble proteins
   H2O + GTP + PAS_chr3_0685 → Phosphate + H+ + GDP + PAS_chr3_0685_COP_coated  (endoplasmic reticulum)

8858. PAS_chr3_0685_COPII_TransM_ERGL1B_sec_Sec12p_Sar1p_Shl23p_Lst1p_Bet1p_Bos1p_complex Pre budding complex forming for soluble proteins
   H2O + GTP + PAS_chr3_0685 → Phosphate + H+ + GDP + PAS_chr3_0685_COP_coated  (endoplasmic reticulum)

8859. PAS_chr3_0685 Mature
   PAS_chr3_0685 → PAS_chr3_0685_mature  (Golgi)

8860. PAS_chr3_0787_degradation_misfolding_c
   PAS_chr3_0787_misfolding → PAS_chr3_0787_subunit  (cytoplasm)

8861. r_PAS_chr3_0787_subunit_degradation
   725 H2O + 725 ATP + PAS_chr3_0787_subunit → 725 H+ + 725 Phosphate + 18 L-Glutamine + 38 L-Glutamate + 725 ADP + 9 L-Methionine + 33 L-Serine + 23 L-Alanine + 35 L-Aspartate + 35 Glycine + 35 L-Asparagine + 33 L-Arginine + 9 L-Tryptophan + 36 L-Phenylalanine + 31 L-Lysine + 36 L-Tyrosine + 24 L-Threonine + 7 L-Cysteine + 48 L-Leucine + 16 L-Histidine + 26 L-Valine + 30 L-Proline + 37 L-Isoleucine  (cytoplasm)

8862. PAS chr3 0787 OG M1 M8 GLNG Golgi N linked glycosylation I sec Och1p complex
   3 GDP-D-mannose + PAS_chr3_0787_OG_M1_M8 → 3 GDP + PAS_chr3_0787_OG_M1_M8_GNG_G1  (Golgi)

8863. PAS chr3 0787 OG M1 M8 GLNG Golgi N linked glycosylation II sec MPOLI complex
   5.4 GDP-D-mannose + PAS_chr3_0787_OG_M1_M8_GNG_G1 → 5.4 GDP + PAS_chr3_0787_OG_M1_M8_GNG_G2  (Golgi)

8864. PAS chr3 0787 OG M1 M8 GLNG Golgi N linked glycosylation III sec MPoLII complex
   18 GDP-D-mannose + PAS_chr3_0787_OG_M1_M8_GNG_G2 → 18 GDP + PAS_chr3_0787_OG_M1_M8_GNG_G3  (Golgi)

8865. PAS chr3 0787 OG M1 M8 GLNG Golgi N linked glycosylation II sec Mnn2pA complex
   0.6 GDP-D-mannose + PAS_chr3_0787_OG_M1_M8_GNG_G3 → 0.6 GDP + PAS_chr3_0787_OG_M1_M8_GNG_G4  (Golgi)

8866. PAS chr3 0787 OG M1 M8 GNG G4 GLOG Golgi O linked manosylation I sec KTR complex
   2 GDP-D-mannose + PAS_chr3_0787_OG_M1_M8_GNG_G4 → 2 GDP + PAS_chr3_0787_OG_M1_M8_GNG_G4_GOG_G1  (Golgi)

8867. PAS_chr3_0787_OG_M1_M8_GNG_G4_GOG_G1 Mature
   PAS_chr3_0787_OG_M1_M8_GNG_G4_GOG_G1 → PAS_chr3_0787_OG_M1_M8_GNG_G4_GOG_G1_mature  (Golgi)

8868. PAS chr3 0787 OG M1 M8 GLNG Golgi N linked glycosylation II sec Mnn2pB complex
   0.6 GDP-D-mannose + PAS_chr3_0787_OG_M1_M8_GNG_G3 → 0.6 GDP + PAS_chr3_0787_OG_M1_M8_GNG_G4  (Golgi)

8869. PAS chr3 0787 OG M1 M8 GLNG Golgi N linked glycosylation II sec Mnn2pC complex
   0.6 GDP-D-mannose + PAS_chr3_0787_OG_M1_M8_GNG_G3 → 0.6 GDP + PAS_chr3_0787_OG_M1_M8_GNG_G4  (Golgi)

8870. PAS chr3 1014 ERAD misfold sec Kar2p complex
   7 ATP + 7 H2O + PAS_chr3_1014 → 7 ADP + 7 Phosphate + 7 H+ + PAS_chr3_1014_misf  (endoplasmic reticulum)

8871. PAS_chr3_1014_ERAD2B
   PAS_chr3_1014_misf → PAS_chr3_1014_misf_G1  (endoplasmic reticulum)

8872. PAS_chr3_1014_ER no real function3
   PAS_chr3_1014_misf_G1 → PAS_chr3_1014_misf_G2  (endoplasmic reticulum)

8873. PAS_chr3_1014_ER no real function4
   PAS_chr3_1014_misf_G2 → PAS_chr3_1014_misf_G3  (endoplasmic reticulum)

8874. PAS chr3 1014 GPImisfoldII
   PAS_chr3_1014_misf_G3 → PAS_chr3_1014_misf_G4  (endoplasmic reticulum)

8875. PAS chr3 1014 sec Ubc6p Ubc7p Hrd1p Hrd3p Der1p complex
   PAS_chr3_1014_misf_G4 → PAS_chr3_1014_misf_G5  (endoplasmic reticulum)

8876. PAS_chr3_1014_ERADM2_sec_Ubc6p_Ubc7p_Doa10p_complex
   PAS_chr3_1014_misf_G4 → PAS_chr3_1014_misf_G5  (endoplasmic reticulum)

8877. PAS_chr3_1014_cycle_accumulation
   PAS_chr3_1014_misf → PAS_chr3_1014_misf2  (endoplasmic reticulum)

8878. PAS chr3 1014 cycle accumulation sec acc kar2p complex
   70 ATP + 70 H2O + PAS_chr3_1014_misf2 → 70 ADP + 70 Phosphate + 70 H+ + PAS_chr3_1014_misfolding_acc  (endoplasmic reticulum)

8879. PAS chr3 1014 ERAD sec Dsk2p Rad23p Uba1p complex
   PAS_chr3_1014_misf_G6 → PAS_chr3_1014_misfolding  (cytoplasm)

8880. PAS_chr3_1014_degradation_misfolding_c
   PAS_chr3_1014_misfolding → PAS_chr3_1014_subunit  (cytoplasm)

8881. r_PAS_chr3_1014_subunit_degradation
   367 H2O + 367 ATP + PAS_chr3_1014_subunit → 367 H+ + 367 Phosphate + 11 L-Glutamine + 14 L-Glutamate + 367 ADP + 4 L-Methionine + 23 L-Serine + 19 L-Alanine + 9 L-Aspartate + 19 Glycine + 10 L-Asparagine + 10 L-Arginine + 4 L-Tryptophan + 19 L-Phenylalanine + 30 L-Lysine + 7 L-Tyrosine + 16 L-Threonine + 2 L-Cysteine + 30 L-Leucine + L-Histidine + 21 L-Valine + 15 L-Proline + 20 L-Isoleucine  (cytoplasm)

8882. PAS_chr3_1014_COPII_TransM_ERGL1B_sec_Sec12p_Sar1p_Sec23p_Sec24p_Bet1p_Bos1p_complex Pre budding complex forming for soluble proteins
   H2O + GTP + PAS_chr3_1014 → Phosphate + H+ + GDP + PAS_chr3_1014_COP_coated  (endoplasmic reticulum)

8883. PAS_chr3_1014_COPII_TransM_ERGL1B_sec_Sec12p_Sar1p_Shl23p_Lst1p_Bet1p_Bos1p_complex Pre budding complex forming for soluble proteins
   H2O + GTP + PAS_chr3_1014 → Phosphate + H+ + GDP + PAS_chr3_1014_COP_coated  (endoplasmic reticulum)

8884. PAS_chr3_1014 Mature
   PAS_chr3_1014 → PAS_chr3_1014_mature  (Golgi)

8885. PAS_chr3_1018_degradation_misfolding_c
   PAS_chr3_1018_misfolding → PAS_chr3_1018_subunit  (cytoplasm)

8886. r_PAS_chr3_1018_subunit_degradation
   864 H2O + 864 ATP + PAS_chr3_1018_subunit → 864 H+ + 864 Phosphate + 30 L-Glutamine + 36 L-Glutamate + 864 ADP + 19 L-Methionine + 44 L-Serine + 63 L-Alanine + 37 L-Aspartate + 31 Glycine + 39 L-Asparagine + 26 L-Arginine + 3 L-Tryptophan + 27 L-Phenylalanine + 32 L-Lysine + 47 L-Tyrosine + 32 L-Threonine + 6 L-Cysteine + 87 L-Leucine + 16 L-Histidine + 29 L-Valine + 30 L-Proline + 32 L-Isoleucine  (cytoplasm)

8887. PAS chr3 1018 OG M1 M8 GLNG Golgi N linked glycosylation I sec Och1p complex
   3 GDP-D-mannose + PAS_chr3_1018_OG_M1_M8 → 3 GDP + PAS_chr3_1018_OG_M1_M8_GNG_G1  (Golgi)

8888. PAS chr3 1018 OG M1 M8 GLNG Golgi N linked glycosylation II sec MPOLI complex
   5.4 GDP-D-mannose + PAS_chr3_1018_OG_M1_M8_GNG_G1 → 5.4 GDP + PAS_chr3_1018_OG_M1_M8_GNG_G2  (Golgi)

8889. PAS chr3 1018 OG M1 M8 GLNG Golgi N linked glycosylation III sec MPoLII complex
   18 GDP-D-mannose + PAS_chr3_1018_OG_M1_M8_GNG_G2 → 18 GDP + PAS_chr3_1018_OG_M1_M8_GNG_G3  (Golgi)

8890. PAS chr3 1018 OG M1 M8 GLNG Golgi N linked glycosylation II sec Mnn2pA complex
   0.6 GDP-D-mannose + PAS_chr3_1018_OG_M1_M8_GNG_G3 → 0.6 GDP + PAS_chr3_1018_OG_M1_M8_GNG_G4  (Golgi)

8891. PAS chr3 1018 OG M1 M8 GNG G4 GLOG Golgi O linked manosylation I sec KTR complex
   2 GDP-D-mannose + PAS_chr3_1018_OG_M1_M8_GNG_G4 → 2 GDP + PAS_chr3_1018_OG_M1_M8_GNG_G4_GOG_G1  (Golgi)

8892. PAS_chr3_1018_OG_M1_M8_GNG_G4_GOG_G1 Mature
   PAS_chr3_1018_OG_M1_M8_GNG_G4_GOG_G1 → PAS_chr3_1018_OG_M1_M8_GNG_G4_GOG_G1_mature  (Golgi)

8893. PAS chr3 1018 OG M1 M8 GLNG Golgi N linked glycosylation II sec Mnn2pB complex
   0.6 GDP-D-mannose + PAS_chr3_1018_OG_M1_M8_GNG_G3 → 0.6 GDP + PAS_chr3_1018_OG_M1_M8_GNG_G4  (Golgi)

8894. PAS chr3 1018 OG M1 M8 GLNG Golgi N linked glycosylation II sec Mnn2pC complex
   0.6 GDP-D-mannose + PAS_chr3_1018_OG_M1_M8_GNG_G3 → 0.6 GDP + PAS_chr3_1018_OG_M1_M8_GNG_G4  (Golgi)

8895. PAS_chr3_1167 folding into v
   PAS_chr3_1167_peptide → PAS_chr3_1167_folding  (vacuole)

8896. PAS_chr3_1167 Misfolding
   PAS_chr3_1167_folding → PAS_chr3_1167_misfolding  (vacuole)

8897. PAS_chr3_1167 Misfolding
   PAS_chr3_1167_misfolding → PAS_chr3_1167_subunit  (vacuole)

8898. PAS_chr3_1229 folding into v
   PAS_chr3_1229_peptide → PAS_chr3_1229_folding  (vacuole)

8899. PAS_chr3_1229 Misfolding
   PAS_chr3_1229_folding → PAS_chr3_1229_misfolding  (vacuole)

8900. PAS_chr3_1229 Misfolding
   PAS_chr3_1229_misfolding → PAS_chr3_1229_subunit  (vacuole)

8901. PAS_chr3_1259_degradation_misfolding_c
   PAS_chr3_1259_misfolding → PAS_chr3_1259_subunit  (cytoplasm)

8902. r_PAS_chr3_1259_subunit_degradation
   321 H2O + 321 ATP + PAS_chr3_1259_subunit → 321 H+ + 321 Phosphate + 9 L-Glutamine + 21 L-Glutamate + 321 ADP + 3 L-Methionine + 17 L-Serine + 17 L-Alanine + 9 L-Aspartate + 11 Glycine + 14 L-Asparagine + 22 L-Arginine + 3 L-Tryptophan + 14 L-Phenylalanine + 13 L-Lysine + 7 L-Tyrosine + 13 L-Threonine + 6 L-Cysteine + 25 L-Leucine + 3 L-Histidine + 23 L-Valine + 5 L-Proline + 13 L-Isoleucine  (cytoplasm)

8903. PAS chr3 1259 M8 GLNG Golgi N linked glycosylation I sec Och1p complex
   GDP-D-mannose + PAS_chr3_1259_M8 → GDP + PAS_chr3_1259_M8_GNG_G1  (Golgi)

8904. PAS chr3 1259 M8 GLNG Golgi N linked glycosylation II sec MPOLI complex
   1.8 GDP-D-mannose + PAS_chr3_1259_M8_GNG_G1 → 1.8 GDP + PAS_chr3_1259_M8_GNG_G2  (Golgi)

8905. PAS chr3 1259 M8 GLNG Golgi N linked glycosylation III sec MPoLII complex
   6 GDP-D-mannose + PAS_chr3_1259_M8_GNG_G2 → 6 GDP + PAS_chr3_1259_M8_GNG_G3  (Golgi)

8906. PAS chr3 1259 M8 GLNG Golgi N linked glycosylation II sec Mnn2pA complex
   0.2 GDP-D-mannose + PAS_chr3_1259_M8_GNG_G3 → 0.2 GDP + PAS_chr3_1259_M8_GNG_G4  (Golgi)

8907. PAS_chr3_1259_M8_GNG_G4 Mature
   PAS_chr3_1259_M8_GNG_G4 → PAS_chr3_1259_M8_GNG_G4_mature  (Golgi)

8908. PAS chr3 1259 M8 GLNG Golgi N linked glycosylation II sec Mnn2pB complex
   0.2 GDP-D-mannose + PAS_chr3_1259_M8_GNG_G3 → 0.2 GDP + PAS_chr3_1259_M8_GNG_G4  (Golgi)

8909. PAS chr3 1259 M8 GLNG Golgi N linked glycosylation II sec Mnn2pC complex
   0.2 GDP-D-mannose + PAS_chr3_1259_M8_GNG_G3 → 0.2 GDP + PAS_chr3_1259_M8_GNG_G4  (Golgi)

8910. PAS chr4 0103 ERAD misfold sec Kar2p complex
   9 ATP + 9 H2O + PAS_chr4_0103 → 9 ADP + 9 Phosphate + 9 H+ + PAS_chr4_0103_misf  (endoplasmic reticulum)

8911. PAS_chr4_0103_ERAD2B
   PAS_chr4_0103_misf → PAS_chr4_0103_misf_G1  (endoplasmic reticulum)

8912. PAS_chr4_0103_ER no real function3
   PAS_chr4_0103_misf_G1 → PAS_chr4_0103_misf_G2  (endoplasmic reticulum)

8913. PAS_chr4_0103_ER no real function4
   PAS_chr4_0103_misf_G2 → PAS_chr4_0103_misf_G3  (endoplasmic reticulum)

8914. PAS chr4 0103 GPImisfoldII
   PAS_chr4_0103_misf_G3 → PAS_chr4_0103_misf_G4  (endoplasmic reticulum)

8915. PAS chr4 0103 sec Ubc6p Ubc7p Hrd1p Hrd3p Der1p complex
   PAS_chr4_0103_misf_G4 → PAS_chr4_0103_misf_G5  (endoplasmic reticulum)

8916. PAS_chr4_0103_ERADM2_sec_Ubc6p_Ubc7p_Doa10p_complex
   PAS_chr4_0103_misf_G4 → PAS_chr4_0103_misf_G5  (endoplasmic reticulum)

8917. PAS_chr4_0103_cycle_accumulation
   PAS_chr4_0103_misf → PAS_chr4_0103_misf2  (endoplasmic reticulum)

8918. PAS chr4 0103 cycle accumulation sec acc kar2p complex
   90 ATP + 90 H2O + PAS_chr4_0103_misf2 → 90 ADP + 90 Phosphate + 90 H+ + PAS_chr4_0103_misfolding_acc  (endoplasmic reticulum)

8919. PAS chr4 0103 ERAD sec Dsk2p Rad23p Uba1p complex
   PAS_chr4_0103_misf_G6 → PAS_chr4_0103_misfolding  (cytoplasm)

8920. PAS_chr4_0103_degradation_misfolding_c
   PAS_chr4_0103_misfolding → PAS_chr4_0103_subunit  (cytoplasm)

8921. r_PAS_chr4_0103_subunit_degradation
   455 H2O + 455 ATP + PAS_chr4_0103_subunit → 455 H+ + 455 Phosphate + 11 L-Glutamine + 27 L-Glutamate + 455 ADP + 12 L-Methionine + 22 L-Serine + 27 L-Alanine + 16 L-Aspartate + 19 Glycine + 14 L-Asparagine + 16 L-Arginine + 5 L-Tryptophan + 15 L-Phenylalanine + 24 L-Lysine + 19 L-Tyrosine + 18 L-Threonine + L-Cysteine + 40 L-Leucine + 9 L-Histidine + 25 L-Valine + 19 L-Proline + 12 L-Isoleucine  (cytoplasm)

8922. PAS_chr4_0103_COPII_TransM_ERGL1B_sec_Sec12p_Sar1p_Sec23p_Sec24p_Bet1p_Bos1p_complex Pre budding complex forming for soluble proteins
   H2O + GTP + PAS_chr4_0103 → Phosphate + H+ + GDP + PAS_chr4_0103_COP_coated  (endoplasmic reticulum)

8923. PAS_chr4_0103_COPII_TransM_ERGL1B_sec_Sec12p_Sar1p_Shl23p_Lst1p_Bet1p_Bos1p_complex Pre budding complex forming for soluble proteins
   H2O + GTP + PAS_chr4_0103 → Phosphate + H+ + GDP + PAS_chr4_0103_COP_coated  (endoplasmic reticulum)

8924. PAS_chr4_0103 Mature
   PAS_chr4_0103 → PAS_chr4_0103_mature  (Golgi)

8925. PAS_chr4_0156_degradation_misfolding_c
   PAS_chr4_0156_misfolding → PAS_chr4_0156_subunit  (cytoplasm)

8926. r_PAS_chr4_0156_subunit_degradation
   659 H2O + 659 ATP + PAS_chr4_0156_subunit → 659 H+ + 659 Phosphate + 24 L-Glutamine + 24 L-Glutamate + 659 ADP + 13 L-Methionine + 52 L-Serine + 27 L-Alanine + 28 L-Aspartate + 18 Glycine + 33 L-Asparagine + 27 L-Arginine + 8 L-Tryptophan + 23 L-Phenylalanine + 17 L-Lysine + 13 L-Tyrosine + 28 L-Threonine + 9 L-Cysteine + 62 L-Leucine + 11 L-Histidine + 35 L-Valine + 19 L-Proline + 37 L-Isoleucine  (cytoplasm)

8927. PAS chr4 0156 OG M1 GLOG Golgi O linked manosylation I sec KTR complex
   4 GDP-D-mannose + PAS_chr4_0156_OG_M1 → 4 GDP + PAS_chr4_0156_OG_M1_GOG_G1  (Golgi)

8928. PAS_chr4_0156_OG_M1_GOG_G1 Mature
   PAS_chr4_0156_OG_M1_GOG_G1 → PAS_chr4_0156_OG_M1_GOG_G1_mature  (Golgi)

8929. PAS_chr4_0261_degradation_misfolding_c
   PAS_chr4_0261_misfolding → PAS_chr4_0261_subunit  (cytoplasm)

8930. r_PAS_chr4_0261_subunit_degradation
   474 H2O + 474 ATP + PAS_chr4_0261_subunit → 474 H+ + 474 Phosphate + 12 L-Glutamine + 22 L-Glutamate + 474 ADP + 9 L-Methionine + 34 L-Serine + 17 L-Alanine + 31 L-Aspartate + 15 Glycine + 27 L-Asparagine + 20 L-Arginine + 3 L-Tryptophan + 21 L-Phenylalanine + 18 L-Lysine + 18 L-Tyrosine + 23 L-Threonine + 2 L-Cysteine + 37 L-Leucine + 9 L-Histidine + 19 L-Valine + 11 L-Proline + 18 L-Isoleucine  (cytoplasm)

8931. PAS chr4 0261 GPI G6 M8 GLNG Golgi N linked glycosylation I sec Och1p complex
   GDP-D-mannose + PAS_chr4_0261_GPI_G6_M8 → GDP + PAS_chr4_0261_GPI_G6_M8_GNG_G1  (Golgi)

8932. PAS chr4 0261 GPI G6 M8 GLNG Golgi N linked glycosylation II sec MPOLI complex
   1.8 GDP-D-mannose + PAS_chr4_0261_GPI_G6_M8_GNG_G1 → 1.8 GDP + PAS_chr4_0261_GPI_G6_M8_GNG_G2  (Golgi)

8933. PAS chr4 0261 GPI G6 M8 GLNG Golgi N linked glycosylation III sec MPoLII complex
   6 GDP-D-mannose + PAS_chr4_0261_GPI_G6_M8_GNG_G2 → 6 GDP + PAS_chr4_0261_GPI_G6_M8_GNG_G3  (Golgi)

8934. PAS chr4 0261 GPI G6 M8 GLNG Golgi N linked glycosylation II sec Mnn2pA complex
   0.2 GDP-D-mannose + PAS_chr4_0261_GPI_G6_M8_GNG_G3 → 0.2 GDP + PAS_chr4_0261_GPI_G6_M8_GNG_G4  (Golgi)

8935. PAS_chr4_0261_GPI_G6_M8_GNG_G4 Mature
   PAS_chr4_0261_GPI_G6_M8_GNG_G4 → PAS_chr4_0261_GPI_G6_M8_GNG_G4_mature  (Golgi)

8936. PAS chr4 0261 GPI G6 M8 GLNG Golgi N linked glycosylation II sec Mnn2pB complex
   0.2 GDP-D-mannose + PAS_chr4_0261_GPI_G6_M8_GNG_G3 → 0.2 GDP + PAS_chr4_0261_GPI_G6_M8_GNG_G4  (Golgi)

8937. PAS chr4 0261 GPI G6 M8 GLNG Golgi N linked glycosylation II sec Mnn2pC complex
   0.2 GDP-D-mannose + PAS_chr4_0261_GPI_G6_M8_GNG_G3 → 0.2 GDP + PAS_chr4_0261_GPI_G6_M8_GNG_G4  (Golgi)

8938. PAS_chr4_0261_GPI_G6_M8_GNG_G4_mature_GLER3_final demand
   PAS_chr4_0261_mature → PAS_chr4_0261_folding  (endoplasmic reticulum)

8939. PAS_chr4_0395_degradation_misfolding_c
   PAS_chr4_0395_misfolding → PAS_chr4_0395_subunit  (cytoplasm)

8940. r_PAS_chr4_0395_subunit_degradation
   835 H2O + 835 ATP + PAS_chr4_0395_subunit → 835 H+ + 835 Phosphate + 21 L-Glutamine + 51 L-Glutamate + 835 ADP + 4 L-Methionine + 59 L-Serine + 44 L-Alanine + 46 L-Aspartate + 29 Glycine + 23 L-Asparagine + 13 L-Arginine + 6 L-Tryptophan + 23 L-Phenylalanine + 58 L-Lysine + 18 L-Tyrosine + 36 L-Threonine + 3 L-Cysteine + 69 L-Leucine + 11 L-Histidine + 58 L-Valine + 30 L-Proline + 42 L-Isoleucine  (cytoplasm)

8941. PAS chr4 0395 OG M1 M8 GLNG Golgi N linked glycosylation I sec Och1p complex
   GDP-D-mannose + PAS_chr4_0395_OG_M1_M8 → GDP + PAS_chr4_0395_OG_M1_M8_GNG_G1  (Golgi)

8942. PAS chr4 0395 OG M1 M8 GLNG Golgi N linked glycosylation II sec MPOLI complex
   1.8 GDP-D-mannose + PAS_chr4_0395_OG_M1_M8_GNG_G1 → 1.8 GDP + PAS_chr4_0395_OG_M1_M8_GNG_G2  (Golgi)

8943. PAS chr4 0395 OG M1 M8 GLNG Golgi N linked glycosylation III sec MPoLII complex
   6 GDP-D-mannose + PAS_chr4_0395_OG_M1_M8_GNG_G2 → 6 GDP + PAS_chr4_0395_OG_M1_M8_GNG_G3  (Golgi)

8944. PAS chr4 0395 OG M1 M8 GLNG Golgi N linked glycosylation II sec Mnn2pA complex
   0.2 GDP-D-mannose + PAS_chr4_0395_OG_M1_M8_GNG_G3 → 0.2 GDP + PAS_chr4_0395_OG_M1_M8_GNG_G4  (Golgi)

8945. PAS chr4 0395 OG M1 M8 GNG G4 GLOG Golgi O linked manosylation I sec KTR complex
   2 GDP-D-mannose + PAS_chr4_0395_OG_M1_M8_GNG_G4 → 2 GDP + PAS_chr4_0395_OG_M1_M8_GNG_G4_GOG_G1  (Golgi)

8946. PAS_chr4_0395_OG_M1_M8_GNG_G4_GOG_G1 Mature
   PAS_chr4_0395_OG_M1_M8_GNG_G4_GOG_G1 → PAS_chr4_0395_OG_M1_M8_GNG_G4_GOG_G1_mature  (Golgi)

8947. PAS chr4 0395 OG M1 M8 GLNG Golgi N linked glycosylation II sec Mnn2pB complex
   0.2 GDP-D-mannose + PAS_chr4_0395_OG_M1_M8_GNG_G3 → 0.2 GDP + PAS_chr4_0395_OG_M1_M8_GNG_G4  (Golgi)

8948. PAS chr4 0395 OG M1 M8 GLNG Golgi N linked glycosylation II sec Mnn2pC complex
   0.2 GDP-D-mannose + PAS_chr4_0395_OG_M1_M8_GNG_G3 → 0.2 GDP + PAS_chr4_0395_OG_M1_M8_GNG_G4  (Golgi)

8949. PAS chr4 0403 ERAD misfold sec Kar2p complex
   5 ATP + 5 H2O + PAS_chr4_0403 → 5 ADP + 5 Phosphate + 5 H+ + PAS_chr4_0403_misf  (endoplasmic reticulum)

8950. PAS_chr4_0403_ERAD2B
   PAS_chr4_0403_misf → PAS_chr4_0403_misf_G1  (endoplasmic reticulum)

8951. PAS_chr4_0403_ER no real function3
   PAS_chr4_0403_misf_G1 → PAS_chr4_0403_misf_G2  (endoplasmic reticulum)

8952. PAS_chr4_0403_ER no real function4
   PAS_chr4_0403_misf_G2 → PAS_chr4_0403_misf_G3  (endoplasmic reticulum)

8953. PAS chr4 0403 GPImisfoldII
   PAS_chr4_0403_misf_G3 → PAS_chr4_0403_misf_G4  (endoplasmic reticulum)

8954. PAS chr4 0403 sec Ubc6p Ubc7p Hrd1p Hrd3p Der1p complex
   PAS_chr4_0403_misf_G4 → PAS_chr4_0403_misf_G5  (endoplasmic reticulum)

8955. PAS_chr4_0403_ERADM2_sec_Ubc6p_Ubc7p_Doa10p_complex
   PAS_chr4_0403_misf_G4 → PAS_chr4_0403_misf_G5  (endoplasmic reticulum)

8956. PAS_chr4_0403_cycle_accumulation
   PAS_chr4_0403_misf → PAS_chr4_0403_misf2  (endoplasmic reticulum)

8957. PAS chr4 0403 cycle accumulation sec acc kar2p complex
   50 ATP + 50 H2O + PAS_chr4_0403_misf2 → 50 ADP + 50 Phosphate + 50 H+ + PAS_chr4_0403_misfolding_acc  (endoplasmic reticulum)

8958. PAS chr4 0403 ERAD sec Dsk2p Rad23p Uba1p complex
   PAS_chr4_0403_misf_G6 → PAS_chr4_0403_misfolding  (cytoplasm)

8959. PAS_chr4_0403_degradation_misfolding_c
   PAS_chr4_0403_misfolding → PAS_chr4_0403_subunit  (cytoplasm)

8960. r_PAS_chr4_0403_subunit_degradation
   230 H2O + 230 ATP + PAS_chr4_0403_subunit → 230 H+ + 230 Phosphate + 15 L-Glutamine + 8 L-Glutamate + 230 ADP + 2 L-Methionine + 16 L-Serine + 6 L-Alanine + 7 L-Aspartate + 4 Glycine + 7 L-Asparagine + 6 L-Arginine + 5 L-Tryptophan + 10 L-Phenylalanine + 18 L-Lysine + 10 L-Tyrosine + 9 L-Threonine + 20 L-Leucine + L-Histidine + 12 L-Valine + 9 L-Proline + 13 L-Isoleucine  (cytoplasm)

8961. PAS_chr4_0403_COPII_TransM_ERGL1B_sec_Sec12p_Sar1p_Sec23p_Sec24p_Bet1p_Bos1p_complex Pre budding complex forming for soluble proteins
   H2O + GTP + PAS_chr4_0403 → Phosphate + H+ + GDP + PAS_chr4_0403_COP_coated  (endoplasmic reticulum)

8962. PAS_chr4_0403_COPII_TransM_ERGL1B_sec_Sec12p_Sar1p_Shl23p_Lst1p_Bet1p_Bos1p_complex Pre budding complex forming for soluble proteins
   H2O + GTP + PAS_chr4_0403 → Phosphate + H+ + GDP + PAS_chr4_0403_COP_coated  (endoplasmic reticulum)

8963. PAS_chr4_0403 Mature
   PAS_chr4_0403 → PAS_chr4_0403_mature  (Golgi)

8964. PAS_chr4_0606_degradation_misfolding_c
   PAS_chr4_0606_misfolding → PAS_chr4_0606_subunit  (cytoplasm)

8965. r_PAS_chr4_0606_subunit_degradation
   1322 H2O + 1322 ATP + PAS_chr4_0606_subunit → 1322 H+ + 1322 Phosphate + 34 L-Glutamine + 142 L-Glutamate + 1322 ADP + 6 L-Methionine + 112 L-Serine + 55 L-Alanine + 90 L-Aspartate + 40 Glycine + 44 L-Asparagine + 17 L-Arginine + 2 L-Tryptophan + 22 L-Phenylalanine + 79 L-Lysine + 17 L-Tyrosine + 91 L-Threonine + 6 L-Cysteine + 74 L-Leucine + 20 L-Histidine + 71 L-Valine + 31 L-Proline + 65 L-Isoleucine  (cytoplasm)

8966. PAS chr4 0606 OG M1 GLOG Golgi O linked manosylation I sec KTR complex
   2 GDP-D-mannose + PAS_chr4_0606_OG_M1 → 2 GDP + PAS_chr4_0606_OG_M1_GOG_G1  (Golgi)

8967. PAS_chr4_0606_OG_M1_GOG_G1 Mature
   PAS_chr4_0606_OG_M1_GOG_G1 → PAS_chr4_0606_OG_M1_GOG_G1_mature  (Golgi)

8968. PAS chr4 0775 ERAD misfold sec Kar2p complex
   5 ATP + 5 H2O + PAS_chr4_0775 → 5 ADP + 5 Phosphate + 5 H+ + PAS_chr4_0775_misf  (endoplasmic reticulum)

8969. PAS_chr4_0775_ERAD2B
   PAS_chr4_0775_misf → PAS_chr4_0775_misf_G1  (endoplasmic reticulum)

8970. PAS_chr4_0775_ER no real function3
   PAS_chr4_0775_misf_G1 → PAS_chr4_0775_misf_G2  (endoplasmic reticulum)

8971. PAS_chr4_0775_ER no real function4
   PAS_chr4_0775_misf_G2 → PAS_chr4_0775_misf_G3  (endoplasmic reticulum)

8972. PAS chr4 0775 GPImisfoldII
   PAS_chr4_0775_misf_G3 → PAS_chr4_0775_misf_G4  (endoplasmic reticulum)